Cardiolipin Biosynthesis CL(i-13:0/i-13:0/i-13:0/i-19:0) (SMP0057345, PW058266)

Organism: Homo sapiens
Category: Disease

Description:
Cardiolipin (CL) is an important component of the inner mitochondrial membrane where it constitutes about 20% of the total lipid composition. It is essential for the optimal function of numerous enzymes that are involved in mitochondrial energy metabolism. (Wikipedia) Cardiolipin biosynthesis occurs mainly in the mitochondria, but there also exists an alternative synthesis route for CDP-diacylglycerol that takes place in the endoplasmic reticulum. This second route may supplement this pathway. All membrane-localized enzymes are coloured dark green in the image. First, dihydroxyacetone phosphate (or glycerone phosphate) from glycolysis is used by the cytosolic enzyme glycerol-3-phosphate dehydrogenase [NAD(+)] to synthesize sn-glycerol 3-phosphate. Second, the mitochondrial outer membrane enzyme glycerol-3-phosphate acyltransferase esterifies an acyl-group to the sn-1 position of sn-glycerol 3-phosphate to form 1-acyl-sn-glycerol 3-phosphate (lysophosphatidic acid or LPA). Third, the enzyme 1-acyl-sn-glycerol-3-phosphate acyltransferase converts LPA into phosphatidic acid (PA or 1,2-diacyl-sn-glycerol 3-phosphate) by esterifying an acyl-group to the sn-2 position of the glycerol backbone. PA is then transferred to the inner mitochondrial membrane to continue cardiolipin synthesis. Fourth, magnesium-dependent phosphatidate cytidylyltransferase catalyzes the conversion of PA into CDP-diacylglycerol. Fifth, CDP-diacylglycerol--glycerol-3-phosphate 3-phosphatidyltransferase synthesizes phosphatidylglycerophosphate (PGP). Sixth, phosphatidylglycerophosphatase and protein-tyrosine phosphatase dephosphorylates PGP to form phosphatidylglycerol (PG). Last, cardiolipin synthase catalyzes the synthesis of cardiolipin by transferring a phosphatidyl group from a second CDP-diacylglycerol to PG. It requires a divalent metal cation cofactor. Newly synthesized cardiolipins undergo remodeling, a process carried out by the enzyme tafazzin. A mutated tafazzin gene disrupts this post-synthetic remodeling and causes Barth syndrome (BTHS), an X-linked human disease (PMID: 16973164). BTHS patients seem to lack acyl specificity and consequently, many potential cardiolipin species can exist (PMID: 16226238).

Steps:
1. NADH + Dihydroxyacetone phosphate + Hydrogen Ion => NAD + Glycerol 3-phosphate; catalysed by Glycerol-3-phosphate dehydrogenase [NAD(+)], cytoplasmic (GPD1)
2. Isotridecanoyl-CoA + Glycerol 3-phosphate => Coenzyme A + LPA(i-13:0/0:0); catalysed by Glycerol-3-phosphate acyltransferase 1, mitochondrial (GPAM)
3. LPA(i-13:0/0:0) + Isotridecanoyl-CoA => Coenzyme A + PA(i-13:0/i-13:0); catalysed by 1-acyl-sn-glycerol-3-phosphate acyltransferase epsilon (AGPAT5)
4. Cytidine triphosphate + PA(i-13:0/i-13:0) => CDP-DG(i-13:0/i-13:0) + Pyrophosphate; catalysed by Phosphatidate cytidylyltransferase 2 (CDS2); EC 2.7.7.41
5. CDP-DG(i-13:0/i-13:0) + Glycerol 3-phosphate => Cytidine monophosphate + PGP(i-13:0/i-13:0); catalysed by CDP-diacylglycerol--glycerol-3-phosphate 3-phosphatidyltransferase, mitochondrial (PGS1); EC 2.7.8.5
6. Water + PGP(i-13:0/i-13:0) => Phosphate + PG(i-13:0/i-13:0); catalysed by Phosphatidylglycerophosphatase and protein-tyrosine phosphatase 1 (PTPMT1)
7. CDP-DG(i-13:0/i-19:0) + PG(i-13:0/i-13:0) => Cytidine monophosphate + CL(i-13:0/i-13:0/i-13:0/i-19:0); catalysed by Cardiolipin synthase (CRLS1)

Linked pathways:
Glycolysis via Dihydroxyacetone phosphate

Proteins:
Phosphatidate cytidylyltransferase 2 (CDS2, O95674); Cardiolipin synthase (CRLS1, Q9UJA2); CDP-diacylglycerol--glycerol-3-phosphate 3-phosphatidyltransferase, mitochondrial (PGS1, Q32NB8); Glycerol-3-phosphate acyltransferase 1, mitochondrial (GPAM, Q9HCL2); Glycerol-3-phosphate dehydrogenase [NAD(+)], cytoplasmic (GPD1, P21695); Phosphatidylglycerophosphatase and protein-tyrosine phosphatase 1 (PTPMT1, Q8WUK0); 1-acyl-sn-glycerol-3-phosphate acyltransferase epsilon (AGPAT5, Q9NUQ2)

Metabolites:
CDP-DG(i-13:0/i-13:0); CDP-DG(i-13:0/i-19:0); CL(i-13:0/i-13:0/i-13:0/i-19:0); Coenzyme A; Cytidine monophosphate; Cytidine triphosphate; Dihydroxyacetone phosphate; Glycerol 3-phosphate; Hydrogen Ion; Isotridecanoyl-CoA; LPA(i-13:0/0:0); NAD; NADH; PA(i-13:0/i-13:0); PG(i-13:0/i-13:0); PGP(i-13:0/i-13:0); Phosphate; Pyrophosphate; Water

References:
PMID 16678169, PMID 21173190, PMID 22409430, PMID 18238778, PMID 16460752, PMID 24549054, PMID 7772607, PMID 14702039, PMID 17974005